1496.17314.PATRIC.KEGGprot.bhi (csbl/cdifficile_diet_interactions): Monoterpenoid biosynthesis
Organism: an organism or community that the file does not name
4 reactions and 1 gene.
The model file names no subsystems; reactions are grouped by the subsystem or pathway that their identifiers have in BiGG, VMH, KEGG or MetaCyc, so a group may be only a fragment of its pathway.

- Limonene + NADPH + O2 + H+ -> (-)-trans-Carveol + H2O + NADP in the cytosol. (-)-Limonene,NADPH:oxygen oxidoreductase (6-hydroxylating) (EC 1.14.13.48), encoded by ag:AAC25032.
- NADP + (-)-trans-Carveol <-> Carvol + NADPH + H+ in the cytosol. Carveol Dehydrogenase (EC 1.1.1.243), encoded by ag:AAC25032.
- NADPH + O2 + H+ + Limonene -> Perillyl alcohol + H2O + NADP in the cytosol. (-)-Limonene,NADPH:oxygen oxidoreductase (7-hydroxylating) (EC 1.14.13.49), encoded by ag:AAC25032.
- H2O + Geranyldiphosphate <-> Fenchyl alcohol + PPi + H+ in the cytosol. Geranyl-Diphosphate Diphosphate-Lyase [Cyclizing, (-)-Endo-Fenchol-Forming] (EC 4.2.3.10), no gene assigned.